Nicotinate and nicotinamide metabolism in an organism or community that the file does not name
Subsystem of Automatically generated model for Zebrafish-Full-dko - Zebrafish-Full-dko (SimonLammmm/ad-pd-retinoid), a genome-scale metabolic model of an organism or community that the file does not name. It holds 4 reactions.
The model file names no subsystems; reactions are grouped by the subsystem or pathway that their identifiers have in BiGG, VMH, KEGG or MetaCyc, so a group may be only a fragment of its pathway.

- H2O + Nicotinamide adenine dinucleotide → AMP + NMN in the peroxisomal matrix. NAD+ phosphohydrolase [peroxisome] (EC 3.6.1.22), no gene assigned.
- Nicotinamide adenine dinucleotide [mitochondrial matrix] + Nicotinamide adenine dinucleotide phosphate - reduced [mitochondrial matrix] + proton [cytoplasm] → Nicotinamide adenine dinucleotide - reduced [mitochondrial matrix] + Nicotinamide adenine dinucleotide phosphate [mitochondrial matrix] + H+ [mitochondrial matrix]. NADPH:NAD+ oxidoreductase [mitochondrial inner membrane] (EC 1.6.1.2), no gene assigned.
- ATP + proton + NMN ⇌ Nicotinamide adenine dinucleotide + Diphosphate in the cytoplasm. ATP:nicotinamide-nucleotide adenylyltransferase [cytosol] (EC 2.7.7.1), no gene assigned.
- Diphosphate + Nicotinate D-ribonucleotide ⇌ 5-Phospho-alpha-D-ribose 1-diphosphate + Nicotinate in the cytoplasm. Nicotinate D-ribonucleotide:diphosphate phosphoribosyltransferase [cytosol] (EC 2.4.2.11), no gene assigned.